Carbon metabolism - Lactiplantibacillus plantarum WCFS1
KEGG pathway lpl01200
Organism: Lactiplantibacillus plantarum WCFS1 (Prokaryotes > Bacteria > Bacilli > Lactiplantibacillus)
The steps and any description are KEGG's general ones. This genome's genes are matched to them by orthology.
Class: Pathway map

Carbon metabolism is the most basic aspect of life. This map presents an overall view of central carbon metabolism, where the number of carbons is shown for each compound denoted by a circle, excluding a cofactor (CoA, CoM, THF, or THMPT) that is replaced by an asterisk. The map contains carbon utilization pathways of glycolysis (map00010), pentose phosphate pathway (map00030), and citrate cycle (map00020), and six known carbon fixation pathways (map00710 and map00720) as well as some pathways of methane metabolism (map00680). The six carbon fixation pathways are: (1) reductive pentose phosphate cycle (Calvin cycle) in plants and cyanobacteria that perform oxygenic photosynthesis, (2) reductive citrate cycle in photosynthetic green sulfur bacteria and some chemolithoautotrophs, (3) 3-hydroxypropionate bi-cycle in photosynthetic green nonsulfur bacteria, two variants of 4-hydroxybutyrate pathways in Crenarchaeota called (4) hydroxypropionate-hydroxybutyrate cycle and (5) dicarboxylate-hydroxybutyrate cycle, and (6) reductive acetyl-CoA pathway in methanogenic bacteria.

## Pentose phosphate pathway (Pentose phosphate cycle) (module M00004, complete in this genome)
1) beta-D-Glucose 6-phosphate => D-Glucono-1,5-lactone 6-phosphate. beta-D-Glucose 6-phosphate + NADP+ <=> D-Glucono-1,5-lactone 6-phosphate + NADPH + H+ (R02736, EC 1.1.1.363, 1.1.1.49). Catalysed by glucose-6-phosphate 1-dehydrogenase: gpd (lp_2681). Alternatively: beta-D-Glucose 6-phosphate + NAD+ <=> D-Glucono-1,5-lactone 6-phosphate + NADH + H+ (R10907, EC 1.1.1.363). Catalysed by glucose-6-phosphate 1-dehydrogenase: gpd.
2) D-Glucono-1,5-lactone 6-phosphate => 6-Phospho-D-gluconate. D-Glucono-1,5-lactone 6-phosphate + H2O <=> 6-Phospho-D-gluconate (R02035, EC 3.1.1.31). Catalysed by 6-phosphogluconolactonase: lp_2219.
3) 6-Phospho-D-gluconate => D-Ribulose 5-phosphate. 6-Phospho-D-gluconate + NADP+ <=> D-Ribulose 5-phosphate + CO2 + NADPH + H+ (R01528, EC 1.1.1.44). Catalysed by 6-phosphogluconate dehydrogenase: lp_1251, gnd2 (lp_1541). Alternatively: 6-Phospho-D-gluconate + NAD+ <=> D-Ribulose 5-phosphate + CO2 + NADH + H+ (R10221, EC 1.1.1.343). Catalysed by 6-phosphogluconate dehydrogenase: lp_1251, gnd2.
4) D-Ribulose 5-phosphate <=> D-Xylulose 5-phosphate (R01529, EC 5.1.3.1). Catalysed by ribulose-phosphate 3-epimerase: rpe (lp_1621).
5) From the product of step 3: D-Ribulose 5-phosphate <=> D-Ribose 5-phosphate. D-Ribose 5-phosphate <=> D-Ribulose 5-phosphate (R01056, EC 5.3.1.6). Catalysed by ribose 5-phosphate isomerase A: rpiA2 (lp_0354), rpiA1 (lp_0602).
6) D-Ribose 5-phosphate + D-Xylulose 5-phosphate <=> Sedoheptulose 7-phosphate + D-Glyceraldehyde 3-phosphate. Sedoheptulose 7-phosphate + D-Glyceraldehyde 3-phosphate <=> D-Ribose 5-phosphate + D-Xylulose 5-phosphate (R01641, EC 2.2.1.1). Catalysed by transketolase: tkt2 (lp_1083), tkt3 (lp_3135), tkt4 (lp_3538).
7) Sedoheptulose 7-phosphate + D-Glyceraldehyde 3-phosphate <=> D-Erythrose 4-phosphate + D-Fructose 6-phosphate (R08575, EC 2.2.1.2). Catalysed by transaldolase: tal2 (lp_3539).
8) D-Erythrose 4-phosphate + D-Xylulose 5-phosphate <=> D-Fructose 6-phosphate + D-Glyceraldehyde 3-phosphate. D-Fructose 6-phosphate + D-Glyceraldehyde 3-phosphate <=> D-Erythrose 4-phosphate + D-Xylulose 5-phosphate (R01067, EC 2.2.1.1). Catalysed by transketolase: tkt2, tkt3, tkt4.
9) D-Fructose 6-phosphate <=> alpha-D-Glucose 6-phosphate. alpha-D-Glucose 6-phosphate <=> D-Fructose 6-phosphate (R13199, EC 5.3.1.9). Catalysed by glucose-6-phosphate isomerase: pgi (lp_2502).
10) alpha-D-Glucose 6-phosphate <=> beta-D-Glucose 6-phosphate (R02739, EC 5.3.1.9). Catalysed by glucose-6-phosphate isomerase: pgi.

## Glycolysis (Embden-Meyerhof pathway), glucose => pyruvate (module M00001, complete in this genome)
1) alpha-D-Glucose => alpha-D-Glucose 6-phosphate. ATP + alpha-D-Glucose <=> ADP + alpha-D-Glucose 6-phosphate (R01786, EC 2.7.1.2). Catalysed by glucokinase: lp_1573.
2) alpha-D-Glucose 6-phosphate <=> D-Fructose 6-phosphate. Reaction R13199 (pgi), as in step 9 of module M00004.
3) D-Fructose 6-phosphate => D-Fructose 1,6-bisphosphate. ATP + D-Fructose 6-phosphate <=> ADP + D-Fructose 1,6-bisphosphate (R00756, EC 2.7.1.11). Catalysed by 6-phosphofructokinase 1: pfk (lp_1898).
4) D-Fructose 1,6-bisphosphate <=> Glycerone phosphate + D-Glyceraldehyde 3-phosphate (R01068, EC 4.1.2.13). Catalysed by fructose-bisphosphate aldolase, class II: fba (lp_0330).
5) Glycerone phosphate <=> D-Glyceraldehyde 3-phosphate. D-Glyceraldehyde 3-phosphate <=> Glycerone phosphate (R01015, EC 5.3.1.1). Catalysed by triosephosphate isomerase (TIM): tpiA (lp_0791).
6) D-Glyceraldehyde 3-phosphate <=> 3-Phospho-D-glyceroyl phosphate. D-Glyceraldehyde 3-phosphate + Orthophosphate + NAD+ <=> 3-Phospho-D-glyceroyl phosphate + NADH + H+ (R01061, EC 1.2.1.12). Catalysed by glyceraldehyde 3-phosphate dehydrogenase (phosphorylating): gapB (lp_0789).
7) 3-Phospho-D-glyceroyl phosphate <=> 3-Phospho-D-glycerate. ATP + 3-Phospho-D-glycerate <=> ADP + 3-Phospho-D-glyceroyl phosphate (R01512, EC 2.7.2.3). Catalysed by phosphoglycerate kinase: pgk (lp_0790).
8) 3-Phospho-D-glycerate <=> 2-Phospho-D-glycerate. 2-Phospho-D-glycerate <=> 3-Phospho-D-glycerate (R01518, EC 5.4.2.11). Catalysed by 2,3-bisphosphoglycerate-dependent phosphoglycerate mutase: pgm2 (lp_0597), pmg9 (lp_3170).
9) 2-Phospho-D-glycerate <=> Phosphoenolpyruvate. 2-Phospho-D-glycerate <=> Phosphoenolpyruvate + H2O (R00658, EC 4.2.1.11). Catalysed by enolase 1/2/3: enoA1 (lp_0792), enoA2 (lp_1920).
10) Phosphoenolpyruvate => Pyruvate. ATP + Pyruvate <=> ADP + Phosphoenolpyruvate (R00200, EC 2.7.1.40). Catalysed by pyruvate kinase: pyk (lp_1897).

## Cysteine biosynthesis, serine => cysteine (module M00021, complete in this genome)
1) L-Serine => O-Acetyl-L-serine. L-Serine + Acetyl-CoA <=> O-Acetyl-L-serine + CoA (R00586, EC 2.3.1.30). Catalysed by serine O-acetyltransferase: cysE (lp_0254).
2) O-Acetyl-L-serine + Hydrogen sulfide => L-Cysteine. O-Acetyl-L-serine + Hydrogen sulfide <=> L-Cysteine + Acetate (R00897, EC 2.5.1.47). Catalysed by cysteine synthase: cbs (lp_0256).

## Phosphate acetyltransferase-acetate kinase pathway, acetyl-CoA => acetate (module M00579, complete in this genome)
1) Acetyl-CoA <=> Acetyl phosphate. Acetyl-CoA + Orthophosphate <=> CoA + Acetyl phosphate (R00230, EC 2.3.1.8). Catalysed by phosphate acetyltransferase: pta (lp_0807).
2) Acetyl phosphate <=> Acetate. ATP + Acetate <=> ADP + Acetyl phosphate (R00315, EC 2.7.2.1). Catalysed by acetate kinase: ack1 (lp_0210), ack2 (lp_0310), ack3 (lp_2242).

## Serine biosynthesis, glycerate-3P => serine (module M00020, partly present)
1) 3-Phospho-D-glycerate => 3-Phosphonooxypyruvate. 3-Phospho-D-glycerate + NAD+ <=> 3-Phosphonooxypyruvate + NADH + H+ (R01513, EC 1.1.1.95). Catalysed by D-3-phosphoglycerate dehydrogenase / 2-oxoglutarate reductase: serA (lp_0203).
2) 3-Phosphonooxypyruvate => O-Phospho-L-serine. O-Phospho-L-serine + 2-Oxoglutarate <=> 3-Phosphonooxypyruvate + L-Glutamate (R04173, EC 2.6.1.52). Catalysed by phosphoserine aminotransferase: serC (lp_0204).
3) O-Phospho-L-serine => L-Serine. Reaction R00582. No gene is listed for this step.

## Further reactions
* Acetyl-CoA => Malonyl-CoA. ATP + Acetyl-CoA + HCO3- <=> ADP + Orthophosphate + Malonyl-CoA (R00742, EC 6.4.1.2). Catalysed by acetyl-CoA carboxylase, biotin carboxylase subunit: accC1 (lp_0590), accC2 (lp_1678); acetyl-CoA carboxylase carboxyl transferase subunit alpha: accA1 (lp_0592), accA2 (lp_1680); acetyl-CoA carboxylase carboxyl transferase subunit beta: accD1 (lp_0591), accD2 (lp_1679); acetyl-CoA carboxylase biotin carboxyl carrier protein: accB3 (lp_0362), accB1 (lp_0589), accB2 (lp_1676).
* Fumarate <=> (S)-Malate. (S)-Malate <=> Fumarate + H2O (R01082, EC 4.2.1.2). Catalysed by fumarate hydratase, class II: fum (lp_1112).
* Pyruvate => Phosphoenolpyruvate. ATP + Pyruvate + H2O <=> AMP + Phosphoenolpyruvate + Orthophosphate (R00199, EC 2.7.9.2). Catalysed by pyruvate, water dikinase: pps (lp_1912).
* D-Erythrose 4-phosphate + Glycerone phosphate => Sedoheptulose 1,7-bisphosphate. Sedoheptulose 1,7-bisphosphate <=> Glycerone phosphate + D-Erythrose 4-phosphate (R01829, EC 4.1.2.13). Catalysed by fructose-bisphosphate aldolase, class II: fba.
* Pyruvate => Oxaloacetate. ATP + Pyruvate + HCO3- <=> ADP + Orthophosphate + Oxaloacetate (R00344, EC 6.4.1.1). Catalysed by pyruvate carboxylase: pycA (lp_2136).
* Hydrogen peroxide => Oxygen. 2 Hydrogen peroxide <=> Oxygen + 2 H2O (R00009, EC 1.11.1.6). Catalysed by catalase: kat (lp_3578).
* Glycine => L-Serine. 5,10-Methylenetetrahydrofolate + Glycine + H2O <=> Tetrahydrofolate + L-Serine (R00945, EC 2.1.2.1). Catalysed by glycine hydroxymethyltransferase: glyA (lp_2375).
* Glycine => Ammonia. Glycine + Tetrahydrofolate + NAD+ <=> 5,10-Methylenetetrahydrofolate + Ammonia + CO2 + NADH + H+ (R01221, EC 1.4.1.27). Catalysed by dihydrolipoyl dehydrogenase: pdhD (lp_2151); glycine cleavage system H protein: gcsH1 (lp_0305), gcsH2 (lp_2353).
* (S)-Malate <=> Pyruvate. (S)-Malate + NAD+ <=> Pyruvate + CO2 + NADH + H+ (R00214, EC 1.1.1.38). Catalysed by malate dehydrogenase (oxaloacetate-decarboxylating): mae (lp_1105).
* Formate + Tetrahydrofolate => 10-Formyltetrahydrofolate. Tetrahydrofolate + Formate + ATP <=> ADP + Orthophosphate + 10-Formyltetrahydrofolate (R00943, EC 6.3.4.3). Catalysed by formate--tetrahydrofolate ligase: fhs (lp_1779).
* 10-Formyltetrahydrofolate => 5,10-Methenyltetrahydrofolate. 5,10-Methenyltetrahydrofolate + H2O <=> 10-Formyltetrahydrofolate + H+ (R01655, EC 3.5.4.9). Catalysed by methylenetetrahydrofolate dehydrogenase (NADP+) / methenyltetrahydrofolate cyclohydrolase: folD (lp_1599).
* 5,10-Methenyltetrahydrofolate => 5,10-Methylenetetrahydrofolate. 5,10-Methylenetetrahydrofolate + NADP+ <=> 5,10-Methenyltetrahydrofolate + NADPH (R01220, EC 1.5.1.5). Catalysed by methylenetetrahydrofolate dehydrogenase (NADP+) / methenyltetrahydrofolate cyclohydrolase: folD.
* 2-Dehydro-3-deoxy-D-gluconate => 2-Dehydro-3-deoxy-6-phospho-D-gluconate. ATP + 2-Dehydro-3-deoxy-D-gluconate <=> ADP + 2-Dehydro-3-deoxy-6-phospho-D-gluconate (R01541, EC 2.7.1.45). Catalysed by 2-dehydro-3-deoxygluconokinase: kdgK (lp_0253).
* Glycerone => Glycerone phosphate. ATP + Glycerone <=> ADP + Glycerone phosphate (R01011, EC 2.7.1.29). Catalysed by triose/dihydroxyacetone kinase / FAD-AMP lyase (cyclizing): dak1A (lp_0166).
* Oxaloacetate => Phosphoenolpyruvate. ATP + Oxaloacetate <=> ADP + Phosphoenolpyruvate + CO2 (R00341, EC 4.1.1.49). Catalysed by phosphoenolpyruvate carboxykinase (ATP): pck (lp_3418).
* Dihydrolipoylprotein => Lipoylprotein. Dihydrolipoylprotein + NAD+ <=> Lipoylprotein + NADH + H+ (R03815, EC 1.8.1.4). Catalysed by dihydrolipoyl dehydrogenase: pdhD.
* D-Ribose 5-phosphate <=> 5-Phospho-alpha-D-ribose 1-diphosphate. ATP + D-Ribose 5-phosphate <=> AMP + 5-Phospho-alpha-D-ribose 1-diphosphate (R01049, EC 2.7.6.1). Catalysed by ribose-phosphate pyrophosphokinase: prs1 (lp_0471), prs2 (lp_2166).
* Pyruvate => Acetyl-CoA. Pyruvate + CoA + NAD+ <=> Acetyl-CoA + CO2 + NADH + H+ (R00209, EC 1.2.1.104). Catalysed by pyruvate dehydrogenase E1 component subunit alpha: pdhA (lp_2154); pyruvate dehydrogenase E1 component subunit beta: pdhB (lp_2153); dihydrolipoyl dehydrogenase: pdhD; pyruvate dehydrogenase E2 component (dihydrolipoyllysine-residue acetyltransferase): pdhC (lp_2152).
* 2-Oxoglutarate => Succinyl-CoA. 2-Oxoglutarate + CoA + NAD+ <=> Succinyl-CoA + CO2 + NADH + H+ (R08549, EC 1.2.1.105). Catalysed by dihydrolipoyl dehydrogenase: pdhD.
* alpha-D-Glucose 6-phosphate <=> beta-D-Fructose 6-phosphate (R02740, EC 5.3.1.9). Catalysed by glucose-6-phosphate isomerase: pgi.
* L-Serine => Ammonia + Pyruvate. L-Serine <=> Pyruvate + Ammonia (R00220, EC 4.3.1.17). Catalysed by L-serine dehydratase: sdhB (lp_0505), sdhA (lp_0506).
* D-Gluconic acid => 6-Phospho-D-gluconate. ATP + D-Gluconic acid <=> ADP + 6-Phospho-D-gluconate (R01737, EC 2.7.1.12). Catalysed by gluconokinase: gntK (lp_1250).

## Modules complete in this genome
* Cysteine biosynthesis, serine => cysteine (M00021)
* Glycolysis, core module involving three-carbon compounds (M00002)
* Pentose phosphate pathway (Pentose phosphate cycle) (M00004)
* PRPP biosynthesis, ribose-5P => PRPP (M00005)
* Pentose phosphate pathway, oxidative phase, glucose-6P => ribulose-5P (M00006)
* Glycolysis (Embden-Meyerhof pathway), glucose => pyruvate (M00001)
* Pentose phosphate pathway, non-oxidative phase, fructose-6P => ribose-5P (M00007)
* Phosphate acetyltransferase-acetate kinase pathway, acetyl-CoA => acetate (M00579)
* Pyruvate oxidation, pyruvate => acetyl-CoA (M00307)
